One subsystem of AGORA2 Escherichia coli 2845650, a genome-scale metabolic model of Escherichia coli 2845650, version 2.01: 3 reactions and 8 genes.

reaction | equation | compartment | EC | gene rule | PMID
3-Sulfoalanine Carboxy-Lyase | L-cysteate(1-) + H+ → CO2 + Taurine | cytosol | 4.1.1.15, 4.1.1.29 | WP_001719314.1 or WP_001613791.1 | -
L-arginine:taurine amidinotransferase | L-arginine + Taurine ⇌ Ornithine + Taurocyamine | cytosol | - | EC2845650_RS23710 or EC2845650_RS26290 or EC2845650_RS15310 or EC2845650_RS05635 or WP_001719461.1 | -
Hypotaurine:NAD+ Oxidoreductase | H2O + Hypotaurine + NAD+ ⇌ H+ + NADH + Taurine | cytosol | - | WP_000160805.1 | -

Subsystem: Taurine and hypotaurine metabolism